1134454.3 (emmamglass/PATHGENN): Galactose metabolism
Organism: Cutibacterium acnes HL096PA1
12 reactions and 27 genes.
The model file names no subsystems; reactions are grouped by the subsystem or pathway that their identifiers have in BiGG, VMH, KEGG or MetaCyc, so a group may be only a fragment of its pathway.
Identifiers like avs:AWM76_08810 are KEGG genes, often of other species, which seem to stand in for this genome's matching genes.

reaction | equation | compartment | EC | gene rule | PMID
rxn15459_c: Protein-N(pai)-phosphohistidine:sugar N(pai)-phosphotransferase | beta-Lactose + Protein N-pros-phosphohistidine <-> Lactose-6-phosphate + Protein histidine | cytosol | 2.7.1.69 | avs:AWM76_08810 or dpm:FNV33_06645 or lra:LRHK_640 | -
rxn06934_c: Protein-N(pai)-phosphohistidine:sugar N(pai)-phosphotransferase | Dulcose + Protein N-pros-phosphohistidine <-> Galactitol 1-phosphate + Protein histidine | cytosol | 2.7.1.69 | pac:PPA0365 or pach:PAGK_0377 or pacc:PAC1_00110 or pak:HMPREF0675_3022 or pak:HMPREF0675_3023 or pak:HMPREF0675_3020 or pac:PPA0366 | -
rxn32803_c: CTP:D-Tagatose 6-phosphate 1-phosphotransferase | D-Tagatose 6-phosphate + CTP <-> CDP + D-Tagatose 1,6-biphosphate + H+ | cytosol | 2.7.1.11 | pac:PPA0143 or pak:HMPREF0675_5342 | -
rxn32571_c: ITP:D-Tagatose 6-phosphate 1-phosphotransferase | ITP + D-Tagatose 6-phosphate <-> IDP + H+ + D-Tagatose 1,6-biphosphate | cytosol | 2.7.1.11 | pac:PPA0143 or pak:HMPREF0675_5342 | -
rxn32492_c: UTP:D-Tagatose 6-phosphate 1-phosphotransferase | UTP + D-Tagatose 6-phosphate <-> UDP + H+ + D-Tagatose 1,6-biphosphate | cytosol | 2.7.1.11 | pac:PPA0143 or pak:HMPREF0675_5342 | -
rxn33087_c: ATP:D-tagatose-6-phosphate 1-phosphotransferase | ATP + D-Tagatose 6-phosphate <-> ADP + H+ + D-Tagatose 1,6-biphosphate | cytosol | 2.7.1.11, 2.7.1.144, 2.7.1.56 | pac:PPA0143 or pak:HMPREF0675_5342 or pak:HMPREF0675_3093 | -
rxn38829_c: 4-epimerase | UDP-glucose <-> UDP-galactose | cytosol | 5.1.3.2 | kfl:Kfla_2495 or pac:PPA0069 | -
rxn00701_c: UDPglucose:alpha-D-galactose-1-phosphate uridylyltransferase | D-Galactose 1-phosphate + UDP-glucose <-> UDP-galactose + Glucose-1-phosphate | cytosol | 2.7.7.12 | pcay:FRD00_02935 or splb:SFPGR_08870 | -
rxn07043_c: Galactan Galactohydrolase | H2O -> beta D-Galactose | cytosol | 3.2.1.145, 3.2.1.23 | arh:AHiyo8_44430 or alus:STSP2_02529 or ttm:Tthe_1930 or prl:BCB70_09295 or pak:HMPREF0675_4752 | -
rxn35560_c: Lactose galactohydrolase | H2O + beta-Lactose <-> beta D-Galactose + ALPHA-D-GLUCOSE | cytosol | 3.2.1.108 | alus:STSP2_02529 or ttm:Tthe_1930 or pak:HMPREF0675_4752 | -
rxn33488_c: Sucrose Alpha-Glucohydrolase | H2O + Sucrose <-> D-Fructose + ALPHA-D-GLUCOSE | cytosol | 3.2.1.10, 3.2.1.20, 3.2.1.26 | pac:PPA1630 or pak:HMPREF0675_4668 or pach:PAGK_2240 | -
rxn34770_c: ATP:D-galactose 1-phosphotransferase | ATP + Galactose <-> ADP + H+ + D-Galactose 1-phosphate | cytosol | 2.7.1.6 | pak:HMPREF0675_5262 or pac:PPA2287 | -